Gut microbiome atlas model msp_0478: Glutathione metabolism
Organism: [Clostridium] phoceensis (metagenomic species pangenome msp_0478)
5 reactions.
The model file names no subsystems; reactions are grouped by the subsystem or pathway that their identifiers have in BiGG, VMH, KEGG or MetaCyc, so a group may be only a fragment of its pathway.

1. Isocitrate:NADP+ oxidoreductase (decarboxylating), EC 1.1.1.42
   NADP + Isocitrate -> NADPH + CO2 + 2-Oxoglutarate  (cytosol)

2. glutathione hydralase (periplasmic), EC 2.3.2.2, 3.4.11.4
   H2O + GSH <-> L-Glutamate + Cys-Gly  (cytosol)

3. membrane alanyl aminopeptidase, EC 3.4.11.2, 3.4.11.1, 3.4.11.23, 3.4.13.3
   H2O + Cys-Gly <-> Glycine + L-Cysteine  (cytosol)

4. (5-Glutamyl)-peptide:amino-acid 5-glutamyltransferase, EC 2.3.2.2
   GSH + L-Amino acid <-> Cys-Gly + (5-L-Glutamyl)-L-amino acid  (cytosol)

5. S-adenosylmethioninamine:cadaverine 3-aminopropyltransferase, EC 2.5.1.16
   S-Adenosylmethioninamine + Cadaverine -> H+ + 5-Methylthioadenosine + Aminopropylcadaverine  (cytosol)